One subsystem of HOT1A3_BlastKOALA_KEGG_gapfill_model_SEED_model (wosnat/HOT1A3-model), a genome-scale metabolic model of an organism or community that the file does not name: 16 reactions and 16 genes.
The model file names no subsystems; reactions are grouped by the subsystem or pathway that their identifiers have in BiGG, VMH, KEGG or MetaCyc, so a group may be only a fragment of its pathway.

- 2-Oxoglutarate + L-histidinol-phosphate ⇌ L-Glutamate + imidazole acetol-phosphate in the cytosol_0. 5-Amino-2-oxopentanoate:2-oxoglutarate aminotransferase (EC 2.6.1.9), encoded by ACZ81_RS16165 or ACZ81_RS12715 or ACZ81_RS11420.
- L-Glutamate + Formamide → H2O + N-Formimino-L-glutamate in the cytosol_0. N-Formimino-L-glutamate formiminohydrolase (EC 3.5.3.8), encoded by ACZ81_RS04155.
- ATP + PRPP → PPi + H+ + Phosphoribosyl-ATP in the cytosol_0. 1 5 phospho D ribosyl ATP diphosphate phospho alpha D ribosyl transferase (EC 2.4.2.17), encoded by ACZ81_RS12705.
- H2O + Phosphoribosyl-ATP → PPi + 2 H+ + Phosphoribosyl-AMP in the cytosol_0. Phosphoribosyl-ATP pyrophosphohydrolase (EC 3.6.1.31), encoded by ACZ81_RS12740.
- H2O + Phosphoribosyl-AMP ⇌ phosphoribosylformiminoaicar-phosphate in the cytosol_0. 1-(5-phospho-D-ribosyl)-AMP 1,6-hydrolase (EC 3.5.4.19), encoded by ACZ81_RS12740.
- H+ + phosphoribosylformiminoaicar-phosphate ⇌ phosphoribulosylformimino-AICAR-phosphate in the cytosol_0. N 5 Phospho D ribosylformimino 5 amino 1 5 phospho D ribosyl 4 imidazolecarboxamide ketol isomerase (EC 5.3.1.16), encoded by ACZ81_RS12730.
- L-Glutamine + phosphoribulosylformimino-AICAR-phosphate → L-Glutamate + 2 H+ + D-erythro-imidazol-glycerol-phosphate + AICAR in the cytosol_0. Imidazole-glycerol-3-phosphate synthase (EC 2.4.2.-, 4.1.3.-, 4.3.2.10), encoded by ACZ81_RS12735 or ACZ81_RS12725.
- D-erythro-imidazol-glycerol-phosphate → H2O + imidazole acetol-phosphate in the cytosol_0. D-erythro-1-(Imidazol-4-yl)glycerol 3-phosphate hydro-lyase (EC 4.2.1.19), encoded by ACZ81_RS12720.
- H2O + L-histidinol-phosphate → Phosphate + L-Histidinol in the cytosol_0. L-Histidinol-phosphate phosphohydrolase (EC 3.1.3.15), encoded by ACZ81_RS12720.
- NAD + L-Histidinol ⇌ NADH + H+ + L-Histidinal in the cytosol_0. L-Histidinol:NAD+ oxidoreductase (EC 1.1.1.23), encoded by ACZ81_RS12710.
- H2O + NAD + L-Histidinal → NADH + 2 H+ + L-Histidine in the cytosol_0. L-Histidinal:NAD+ oxidoreductase (EC 1.1.1.23), encoded by ACZ81_RS12710.
- L-Histidine → NH3 + Urocanate in the cytosol_0. L histidine ammonia lyase urocanate forming (EC 4.3.1.3), encoded by ACZ81_RS04175.
- H+ + 4-Imidazolone-5-propanoate ⇌ H2O + Urocanate in the cytosol_0. 4,5-Dihydro-4-oxo-5-imidazolepropanoate hydro-lyase (EC 4.2.1.49), encoded by ACZ81_RS04170.
- H2O + H+ + 4-Imidazolone-5-propanoate → N-Formimino-L-glutamate in the cytosol_0. 4-imidazolone-5-propanoate amidohydrolase (EC 3.5.2.7), encoded by ACZ81_RS04160.
- H2O + N-Formyl-L-aspartate ⇌ L-Aspartate + Formate in the cytosol_0. N-Formyl-L-aspartate amidohydrolase (EC 3.5.1.15, 3.5.1.8), encoded by ACZ81_RS14715.
- H2O + NAD + Imidazole acetaldehyde → NADH + 2 H+ + 4-Imidazoleacetate in the cytosol_0. Imidazole acetaldehyde:NAD+ oxidoreductase (EC 1.2.1.3), encoded by ACZ81_RS02375.

Genes: ACZ81_RS16165, ACZ81_RS12715, ACZ81_RS11420, ACZ81_RS04175, ACZ81_RS12705, ACZ81_RS12720, ACZ81_RS12710, ACZ81_RS12740, ACZ81_RS12730, ACZ81_RS04160, ACZ81_RS14715, ACZ81_RS12735, ACZ81_RS12725, ACZ81_RS02375, ACZ81_RS04155, ACZ81_RS04170

Subsystem: Histidine metabolism